Nucleotide Salvage Pathway in Klebsiella pneumoniae strain KP6974
Subsystem of iYL1228 strain model KP6974, a genome-scale metabolic model of Klebsiella pneumoniae strain KP6974. It holds 112 reactions and 55 genes.

- 2',3'-Cyclic UMP + H2O => 3 UMP C9H11N2O9P + H+ in the periplasm. 2',3'-cyclic-nucleotide phosphodiesterase (UMP) (periplasm) (EC 3.1.4.16), encoded by cpdB.
- 3 UMP C9H11N2O9P + H2O => Phosphate + Uridine in the periplasm. 3'-nucleotidase (UMP) (periplasm) (EC 3.1.3.6), encoded by cpdB.
- 2',3'-Cyclic CMP + H2O => 3 CMP C9H12N3O8P + H+ in the periplasm. 2',3'-cyclic-nucleotide phosphodiesterase (CMP) (periplasm) (EC 3.1.4.16), encoded by cpdB.
- 3 CMP C9H12N3O8P + H2O => Cytidine + Phosphate in the periplasm. 3'-nucleotidase (CMP) (periplasm) (EC 3.1.3.6), encoded by cpdB.
- 2',3'-Cyclic AMP + H2O => 3 AMP C10H12N5O7P + H+ in the periplasm. 2',3'-cyclic-nucleotide phosphodiesterase (AMP) (periplasm) (EC 3.1.4.16), encoded by cpdB.
- 3 AMP C10H12N5O7P + H2O => Adenosine + Phosphate in the periplasm. 3'-nucleotidase (AMP) (periplasm) (EC 3.1.3.6), encoded by cpdB.
- 2',3'-Cyclic GMP + H2O => Guanosine 3 phosphate C10H12N5O8P + H+ in the periplasm. 2',3'-cyclic-nucleotide phosphodiesterase (GMP) (periplasm) (EC 3.1.4.16), encoded by cpdB.
- Guanosine 3 phosphate C10H12N5O8P + H2O => Guanosine + Phosphate in the periplasm. 3'-nucleotidase (GMP) (periplasm) (EC 3.1.3.6), encoded by cpdB.
- Adenosine + H2O + H+ => Inosine + Ammonium in the cytosol. Adenosine deaminase (EC 3.5.4.4), encoded by add.
- H2O + Inosine => Hypoxanthine + D-Ribose in the cytosol. Inosine hydrolase (EC 3.2.2.1, 3.2.2.2, 3.2.2.8), encoded by rihC.
- Hypoxanthine + 5-Phospho-alpha-D-ribose 1-diphosphate => IMP C10H11N4O8P + Diphosphate in the cytosol. Hypoxanthine phosphoribosyltransferase (Hypoxanthine) (EC 2.4.2.8), encoded by gpt or hpt.
- Inosine + Phosphate <=> Hypoxanthine + Alpha-D-Ribose 1-phosphate in the cytosol. Purine-nucleoside phosphorylase (Inosine) (EC 2.4.2.1, 2.4.2.15), encoded by deoD.
- Deoxyinosine + Phosphate <=> 2-Deoxy-D-ribose 1-phosphate + Hypoxanthine in the cytosol. Purine-nucleoside phosphorylase (Deoxyinosine) (EC 2.4.2.1, 2.4.2.4), encoded by deoD.
- Deoxyuridine + Phosphate <=> 2-Deoxy-D-ribose 1-phosphate + Uracil in the cytosol. Deoxyuridine phosphorylase (EC 2.4.2.1, 2.4.2.2, 2.4.2.3), encoded by deoD or deoA.
- Deoxyadenosine + Phosphate <=> 2-Deoxy-D-ribose 1-phosphate + Adenine in the cytosol. Purine-nucleoside phosphorylase (Deoxyadenosine) (EC 2.4.2.1), encoded by deoD.
- Deoxyguanosine + Phosphate <=> 2-Deoxy-D-ribose 1-phosphate + Guanine in the cytosol. Purine-nucleoside phosphorylase (Deoxyguanosine) (EC 2.4.2.1, 2.4.2.4), encoded by deoD.
- Phosphate + Thymidine C10H14N2O5 <=> 2-Deoxy-D-ribose 1-phosphate + Thymine C5H6N2O2 in the cytosol. Thymidine phosphorylase (EC 2.4.2.2, 2.4.2.4), encoded by deoA.
- Guanine + H2O + H+ => Ammonium + Xanthine in the cytosol. Guanine deaminase (EC 3.5.4.3), encoded by KPN_01791.
- 5-Phospho-alpha-D-ribose 1-diphosphate + Xanthine => Diphosphate + Xanthosine 5'-phosphate in the cytosol. Xanthine phosphoribosyltransferase (EC 2.4.2.22, 2.4.2.8), encoded by gpt.
- Guanine + 5-Phospho-alpha-D-ribose 1-diphosphate => GMP C10H12N5O8P + Diphosphate in the cytosol. Guanine phosphoribosyltransferase (EC 2.4.2.22, 2.4.2.7, 2.4.2.8), encoded by hpt or gpt.
- ATP C10H12N5O13P3 + GMP C10H12N5O8P <=> ADP C10H12N5O10P2 + GDP C10H12N5O11P2 in the cytosol. Guanylate kinase (GMP:ATP) (EC 2.7.4.8), encoded by gmk.
- Guanosine + Phosphate <=> Guanine + Alpha-D-Ribose 1-phosphate in the cytosol. Purine-nucleoside phosphorylase (Guanosine) (EC 2.4.2.1, 2.4.2.15), encoded by deoD.
- Adenosine + Phosphate <=> Adenine + Alpha-D-Ribose 1-phosphate in the cytosol. Purine-nucleoside phosphorylase (Adenosine) (EC 2.4.2.1), encoded by deoD.
- Adenine + 5-Phospho-alpha-D-ribose 1-diphosphate => AMP C10H12N5O7P + Diphosphate in the cytosol. Adenine phosphoribosyltransferase (EC 2.4.2.7, 2.4.2.8), encoded by apt.
- Phosphate + Uridine <=> Alpha-D-Ribose 1-phosphate + Uracil in the cytosol. Pyrimidine-nucleoside phosphorylase (uracil) (EC 2.4.2.2, 2.4.2.3), encoded by udp.
- 5-Phospho-alpha-D-ribose 1-diphosphate + Uracil => Diphosphate + UMP C9H11N2O9P in the cytosol. Uracil phosphoribosyltransferase (EC 2.4.2.9), encoded by upp.
- H2O + UMP C9H11N2O9P => Phosphate + Uridine in the cytosol. 5'-nucleotidase (UMP) (EC 3.1.3.5), encoded by yjjG.
- GTP C10H12N5O14P3 + Uridine => GDP C10H12N5O11P2 + H+ + UMP C9H11N2O9P in the cytosol. Uridine kinase (GTP:Uridine) (EC 2.7.1.48), encoded by udk.
- ATP C10H12N5O13P3 + UMP C9H11N2O9P <=> ADP C10H12N5O10P2 + UDP C9H11N2O12P2 in the cytosol. UMP kinase (EC 2.7.4.14, 2.7.4.22, 2.7.4.4), encoded by cmk or pyrH.
- ATP C10H12N5O13P3 + UDP C9H11N2O12P2 <=> ADP C10H12N5O10P2 + UTP C9H11N2O15P3 in the cytosol. Nucleoside-diphosphate kinase (ATP:UDP) (EC 2.7.4.6), encoded by adk or ndk.
- H2O + UTP C9H11N2O15P3 => H+ + Diphosphate + UMP C9H11N2O9P in the cytosol. Nucleoside triphosphate pyrophosphorylase (utp) (EC 3.6.1.8, 3.6.1.9), encoded by mazG.
- Flavodoxin (reduced) - obsolete + UTP C9H11N2O15P3 => DUTP C9H11N2O14P3 + Flavodoxin (oxidized) - obsolete + H2O in the cytosol. Ribonucleoside-triphosphate reductase (UTP) (flavodoxin), encoded by (fldA and nrdD and fpr and nrdG) or (nrdD and fldB) or (nrdD and fldA) or (fldB and nrdD and fpr and nrdG).
- DUTP C9H11N2O14P3 + H2O => DUMP C9H11N2O8P + H+ + Diphosphate in the cytosol. DUTP diphosphatase (EC 3.6.1.-, 3.6.1.23, 3.6.1.9), encoded by yfaO or dut.
- DUMP C9H11N2O8P + H2O => Deoxyuridine + Phosphate in the cytosol. 5'-nucleotidase (dUMP) (EC 3.1.3.5, 3.1.3.89), encoded by yfbR or yjjG.
- ATP C10H12N5O13P3 + Deoxyuridine => ADP C10H12N5O10P2 + DUMP C9H11N2O8P + H+ in the cytosol. Deoxyuridine kinase (ATP:Deoxyuridine) (EC 2.7.1.145, 2.7.1.21), encoded by tdk.
- DUMP C9H11N2O8P + 5,10-Methylenetetrahydrofolate => 7,8-Dihydrofolate + DTMP C10H13N2O8P in the cytosol. Thymidylate synthase (EC 2.1.1.45), encoded by thyA.
- ATP C10H12N5O13P3 + DTMP C10H13N2O8P <=> ADP C10H12N5O10P2 + DTDP C10H13N2O11P2 in the cytosol. DTMP kinase (EC 2.7.4.12, 2.7.4.13, 2.7.4.9), encoded by tmk.
- ATP C10H12N5O13P3 + DTDP C10H13N2O11P2 <=> ADP C10H12N5O10P2 + DTTP C10H13N2O14P3 in the cytosol. Nucleoside-diphosphate kinase (ATP:dTDP) (EC 2.7.4.6), encoded by adk or ndk.
- DTTP C10H13N2O14P3 + H2O => DTMP C10H13N2O8P + H+ + Diphosphate in the cytosol. Nucleoside triphosphate pyrophosphorylase (dttp) (EC 3.6.1.19, 3.6.1.9), encoded by yfaO or mazG.
- DTMP C10H13N2O8P + H2O => Phosphate + Thymidine C10H14N2O5 in the cytosol. 5'-nucleotidase (dTMP) (EC 3.1.3.35, 3.1.3.5, 3.1.3.89), encoded by yfbR or yjjG.
- ATP C10H12N5O13P3 + Thymidine C10H14N2O5 => ADP C10H12N5O10P2 + DTMP C10H13N2O8P + H+ in the cytosol. Thymidine kinase (ATP:thymidine) (EC 2.7.1.145, 2.7.1.21), encoded by tdk.
- ATP C10H12N5O13P3 + DUMP C9H11N2O8P <=> ADP C10H12N5O10P2 + DUDP C9H11N2O11P2 in the cytosol. Uridylate kinase (dUMP) (EC 2.7.4.13, 2.7.4.4, 2.7.4.9), encoded by pyrH.
- ATP C10H12N5O13P3 + DUDP C9H11N2O11P2 <=> ADP C10H12N5O10P2 + DUTP C9H11N2O14P3 in the cytosol. Nucleoside-diphosphate kinase (ATP:dUDP) (EC 2.7.4.6), encoded by adk or ndk.
- Glutaredoxin (reduced) + UDP C9H11N2O12P2 => DUDP C9H11N2O11P2 + Glutaredoxin (oxidized) + H2O in the cytosol. Ribonucleoside-diphosphate reductase (UDP) (glutaredoxin), encoded by (nrdF and nrdE and grxC) or (nrdE and nrdF and grxA) or (nrdE and nrdF and ydhD).
- ATP C10H12N5O13P3 + Inosine => ADP C10H12N5O10P2 + H+ + IMP C10H11N4O8P in the cytosol. Insosine kinase (EC 2.7.1.73), encoded by gsk.
- AMP C10H12N5O7P + ATP C10H12N5O13P3 <=> 2 ADP C10H12N5O10P2 in the cytosol. Adenylate kinase (EC 2.7.4.3), encoded by adk.
- AMP C10H12N5O7P + GTP C10H12N5O14P3 <=> ADP C10H12N5O10P2 + GDP C10H12N5O11P2 in the cytosol. Adentylate kinase (GTP) (EC 2.7.4.10, 2.7.4.4), encoded by adk.
- AMP C10H12N5O7P + ITP C10H11N4O14P3 <=> ADP C10H12N5O10P2 + IDP C10H11N4O11P2 in the cytosol. Adentylate kinase (ITP), encoded by adk.
- ATP C10H12N5O13P3 => CAMP C10H11N5O6P + Diphosphate in the cytosol. Adenylate cyclase (EC 4.6.1.1), encoded by cyaA.
- CAMP C10H11N5O6P + H2O => AMP C10H12N5O7P + H+ in the cytosol. 3',5'-cyclic-nucleotide phosphodiesterase (EC 3.1.4.17, 3.1.4.53), encoded by KPN_02455.
- Adenosine + ATP C10H12N5O13P3 => ADP C10H12N5O10P2 + AMP C10H12N5O7P + H+ in the cytosol. Adenosine kinase (EC 2.7.1.20, 2.7.1.74), encoded by adk.
- ADPribose C15H21N5O14P2 + H2O => AMP C10H12N5O7P + 2 H+ + Alpha-D-Ribose 5-phosphate in the cytosol. ADPribose diphosphatase (EC 3.6.1.13), encoded by yrfE.
- AMP C10H12N5O7P + H2O => Adenine + Alpha-D-Ribose 5-phosphate in the cytosol. AMP nucleosidase (EC 3.2.2.4), encoded by amn.
- P1,P4-Bis(5'-adenosyl) tetraphosphate + H2O => 2 ADP C10H12N5O10P2 + 2 H+ in the cytosol. Ap4A hydrolase (EC 3.6.1.41), encoded by apaH.
- P1,P5-Bis(5'-adenosyl) pentaphosphate + H2O => ADP C10H12N5O10P2 + ATP C10H12N5O13P3 + 2 H+ in the cytosol. Ap5A hydrolase (EC 3.6.1.61), encoded by apaH.
- Cytosine + H2O + H+ => Ammonium + Uracil in the cytosol. Cytosine deaminase (EC 3.5.4.1), encoded by codA or KPN_00632.
- Cytidine + H2O + H+ => Ammonium + Uridine in the cytosol. Cytidine deaminase (EC 3.5.4.5), encoded by cdd.
- Cytidine + GTP C10H12N5O14P3 => CMP C9H12N3O8P + GDP C10H12N5O11P2 + H+ in the cytosol. Cytidine kinase (GTP) (EC 2.7.1.213, 2.7.1.48), encoded by udk.
- ATP C10H12N5O13P3 + CMP C9H12N3O8P <=> ADP C10H12N5O10P2 + CDP C9H12N3O11P2 in the cytosol. Cytidylate kinase (CMP) (EC 2.7.4.14, 2.7.4.25), encoded by cmk.
- ATP C10H12N5O13P3 + CDP C9H12N3O11P2 <=> ADP C10H12N5O10P2 + CTP C9H12N3O14P3 in the cytosol. Nucleoside-diphosphate kinase (ATP:CDP) (EC 2.7.4.6), encoded by ndk or adk.
- CTP C9H12N3O14P3 + H2O => CDP C9H12N3O11P2 + H+ + Phosphate in the cytosol. Nucleoside-triphosphatase (CTP) (EC 3.6.1.15, 3.6.1.5), encoded by yjeQ.
- CDP C9H12N3O11P2 + Glutaredoxin (reduced) => DCDP C9H12N3O10P2 + Glutaredoxin (oxidized) + H2O in the cytosol. Ribonucleoside-diphosphate reductase (CDP) (glutaredoxin), encoded by (nrdE and nrdF and grxC) or (nrdE and nrdF and grxA) or (nrdE and ydhD and nrdF).
- ATP C10H12N5O13P3 + DCMP C9H12N3O7P <=> ADP C10H12N5O10P2 + DCDP C9H12N3O10P2 in the cytosol. Cytidylate kinase (dCMP) (EC 2.7.4.13, 2.7.4.14, 2.7.4.25), encoded by cmk.
- ATP C10H12N5O13P3 + DCDP C9H12N3O10P2 <=> ADP C10H12N5O10P2 + DCTP C9H12N3O13P3 in the cytosol. Nucleoside-diphosphate kinase (ATP:dCDP) (EC 2.7.4.6), encoded by ndk or adk.
- DCTP C9H12N3O13P3 + H2O + H+ => DUTP C9H11N2O14P3 + Ammonium in the cytosol. DCTP deaminase (EC 3.5.4.13), encoded by dcd.
- DCTP C9H12N3O13P3 + H2O => DCMP C9H12N3O7P + H+ + Diphosphate in the cytosol. Nucleoside triphosphate pyrophosphorylase (dctp) (EC 3.6.1.12, 3.6.1.65, 3.6.1.9), encoded by mazG or nudG or yfaO.
- DCMP C9H12N3O7P + H2O => Deoxycytidine + Phosphate in the cytosol. 5'-nucleotidase (dCMP) (EC 3.1.3.5, 3.1.3.89), encoded by yfbR.
- Deoxycytidine + H2O + H+ => Deoxyuridine + Ammonium in the cytosol. Deoxycytidine deaminase (EC 3.5.4.5), encoded by cdd.
- CTP C9H12N3O14P3 + H2O => CMP C9H12N3O8P + H+ + Diphosphate in the cytosol. Nucleoside triphosphate pyrophosphorylase (ctp) (EC 3.6.1.65, 3.6.1.8, 3.6.1.9), encoded by mazG or nudG.
- CTP C9H12N3O14P3 + Flavodoxin (reduced) - obsolete => DCTP C9H12N3O13P3 + Flavodoxin (oxidized) - obsolete + H2O in the cytosol. Ribonucleoside-triphosphate reductase (CTP) (flavodoxin), encoded by (nrdD and fldB) or (fldA and nrdD and fpr and nrdG) or (fldB and nrdD and fpr and nrdG) or (nrdD and fldA).
- P1,P4-Bis(5'-guanosyl) tetraphosphate + H2O => 2 GDP C10H12N5O11P2 + 2 H+ in the cytosol. Gp4G hydrolase, encoded by apaH.
- ATP C10H12N5O13P3 + GDP C10H12N5O11P2 <=> ADP C10H12N5O10P2 + GTP C10H12N5O14P3 in the cytosol. Nucleoside-diphosphate kinase (ATP:GDP) (EC 2.7.4.6), encoded by ndk or adk.
- ATP C10H12N5O13P3 + H+ + Nicotinate D-ribonucleotide <=> Deamino-NAD+ + Diphosphate in the cytosol. Nicotinate-nucleotide adenylyltransferase (EC 2.7.7.1, 2.7.7.18), encoded by nadD.
- H2O + Xanthosine 5'-phosphate => Phosphate + Xanthosine in the periplasm. 5'-nucleotidase (XMP) (EC 3.1.3.5), encoded by aphA or ushA.
- H2O + IMP C10H11N4O8P => Inosine + Phosphate in the periplasm. 5'-nucleotidase (IMP) (EC 3.1.3.5, 3.1.3.99), encoded by aphA or ushA.
- DIMP C10H12N4O7P + H2O => Deoxyinosine + Phosphate in the periplasm. 5'-nucleotidase (dIMP) (periplasm), encoded by aphA or ushA.
- DUMP C9H11N2O8P + H2O => Deoxyuridine + Phosphate in the periplasm. 5'-nucleotidase (dUMP) (EC 3.1.3.5, 3.1.3.89), encoded by aphA or ushA.
- H2O + UMP C9H11N2O9P => Phosphate + Uridine in the periplasm. 5'-nucleotidase (UMP) (EC 3.1.3.5), encoded by aphA or ushA.
- DCMP C9H12N3O7P + H2O => Deoxycytidine + Phosphate in the periplasm. 5'-nucleotidase (dCMP) (EC 3.1.3.5, 3.1.3.89), encoded by ushA or aphA.
- CMP C9H12N3O8P + H2O => Cytidine + Phosphate in the periplasm. 5'-nucleotidase (CMP) (EC 3.1.3.5, 3.1.3.91), encoded by ushA or aphA.
- DTMP C10H13N2O8P + H2O => Phosphate + Thymidine C10H14N2O5 in the periplasm. 5'-nucleotidase (dTMP) (EC 3.1.3.35, 3.1.3.5, 3.1.3.89), encoded by ushA or aphA.
- DAMP C10H12N5O6P + H2O => Deoxyadenosine + Phosphate in the periplasm. 5'-nucleotidase (dAMP) (EC 3.1.3.5, 3.1.3.89), encoded by ushA or aphA.
- AMP C10H12N5O7P + H2O => Adenosine + Phosphate in the periplasm. 5'-nucleotidase (AMP) (EC 3.1.3.5), encoded by ushA or aphA.
- DGMP C10H12N5O7P + H2O => Deoxyguanosine + Phosphate in the periplasm. 5'-nucleotidase (dGMP) (EC 3.1.3.5, 3.1.3.89), encoded by aphA or ushA.
- GMP C10H12N5O8P + H2O => Guanosine + Phosphate in the periplasm. 5'-nucleotidase (GMP) (EC 3.1.3.5), encoded by ushA or aphA.
- H2O + ITP C10H11N4O14P3 => H+ + IDP C10H11N4O11P2 + Phosphate in the cytosol. Nucleoside-triphosphatase (ITP) (EC 3.6.1, 3.6.1.5), encoded by yjjX or yjeQ.
- DITP(4-) + H2O => DIDP; 2'-deoxyinosine-5'-diphosphate(3-) + H+ + Phosphate in the cytosol. Nucleoside-triphosphatase (dITP), encoded by yjjX.
- H2O + XTP => H+ + Phosphate + XDP in the cytosol. Nucleoside-triphosphatase (XTP) (EC 3.6.1), encoded by yjjX.
- GTP C10H12N5O14P3 + H2O => GDP C10H12N5O11P2 + H+ + Phosphate in the cytosol. Nucleoside-triphosphatase (GTP) (EC 3.6.1.15, 3.6.1.5, 3.6.5.1), encoded by yjeQ.
- DITP(4-) + H2O => DIMP C10H12N4O7P + H+ + Diphosphate in the cytosol. Nucleoside triphosphate pyrophosphorylase (ditp) (EC 3.6.1.-, 3.6.1.66), encoded by yggV.
- DIMP C10H12N4O7P + H2O => Deoxyinosine + Phosphate in the cytosol. 5'-nucleotidase (dIMP), encoded by yfbR.
- H2O + XTP => H+ + Diphosphate + Xanthosine 5'-phosphate in the cytosol. Nucleoside triphosphate pyrophosphorylase (xtp) (EC 3.6.1.-, 3.6.1.66), encoded by yggV.
- GTP C10H12N5O14P3 + H2O => GMP C10H12N5O8P + H+ + Diphosphate in the cytosol. Nucleoside triphosphate pyrophosphorylase (gtp) (EC 3.6.1.-, 3.6.1.8, 3.6.1.9), encoded by mazG or mutT.
- ATP C10H12N5O13P3 + H2O => AMP C10H12N5O7P + H+ + Diphosphate in the cytosol. Nucleoside triphosphate pyrophosphorylase (atp) (EC 3.6.1.8, 3.6.1.9), encoded by mazG.
- H2O + ITP C10H11N4O14P3 => H+ + IMP C10H11N4O8P + Diphosphate in the cytosol. Nucleoside triphosphate pyrophosphorylase (itp) (EC 3.6.1.-, 3.6.1.8, 3.6.1.9), encoded by yggV.
- GTP C10H12N5O14P3 + H2O => Guanosine + Inorganic triphosphate in the cytosol. Nucleoside triphosphate tripolyhydrolase, encoded by dgt.
- ATP C10H12N5O13P3 + Guanosine => ADP C10H12N5O10P2 + GMP C10H12N5O8P + H+ in the cytosol. Guanosine kinase (EC 2.7.1.73), encoded by gsk.
- ADP C10H12N5O10P2 + Glutaredoxin (reduced) => DADP C10H12N5O9P2 + Glutaredoxin (oxidized) + H2O in the cytosol. Ribonucleoside-diphosphate reductase (ADP) (glutaredoxin), encoded by (nrdF and nrdE and grxA) or (nrdE and nrdF and ydhD) or (nrdE and nrdF and grxC).
- ATP C10H12N5O13P3 + DAMP C10H12N5O6P <=> ADP C10H12N5O10P2 + DADP C10H12N5O9P2 in the cytosol. Deoxyadenylate kinase (EC 2.7.4.11, 2.7.4.13, 2.7.4.3), encoded by adk.
- ATP C10H12N5O13P3 + DADP C10H12N5O9P2 <=> ADP C10H12N5O10P2 + DATP C10H12N5O12P3 in the cytosol. Nucleoside-diphosphate kinase (ATP:dADP) (EC 2.7.4.6), encoded by ndk or adk.
- DATP C10H12N5O12P3 + H2O => DAMP C10H12N5O6P + H+ + Diphosphate in the cytosol. Nucleoside triphosphate pyrophosphorylase (datp) (EC 3.6.1.19, 3.6.1.9), encoded by ntpA or mazG.
- DAMP C10H12N5O6P + H2O => Deoxyadenosine + Phosphate in the cytosol. 5'-nucleotidase (dAMP) (EC 3.1.3.5, 3.1.3.89), encoded by yfbR.
- Deoxyadenosine + H2O + H+ => Deoxyinosine + Ammonium in the cytosol. Deoxyadenosine deaminase (EC 3.5.4.4), encoded by add.
- GDP C10H12N5O11P2 + Glutaredoxin (reduced) => DGDP C10H12N5O10P2 + Glutaredoxin (oxidized) + H2O in the cytosol. Ribonucleoside-diphosphate reductase (GDP) (glutaredoxin), encoded by (nrdE and nrdF and grxA) or (nrdF and nrdE and ydhD) or (nrdE and nrdF and grxC).
- ATP C10H12N5O13P3 + DGMP C10H12N5O7P <=> ADP C10H12N5O10P2 + DGDP C10H12N5O10P2 in the cytosol. Deoxyguanylate kinase (dGMP:ATP) (EC 2.7.4.12, 2.7.4.13, 2.7.4.8), encoded by gmk.
- ATP C10H12N5O13P3 + DGDP C10H12N5O10P2 <=> ADP C10H12N5O10P2 + DGTP C10H12N5O13P3 in the cytosol. Nucleoside-diphosphate kinase (ATP:dGDP) (EC 2.7.4.6), encoded by adk or ndk.
- DGTP C10H12N5O13P3 + H2O => DGMP C10H12N5O7P + H+ + Diphosphate in the cytosol. Nucleoside triphosphate pyrophosphorylase (dgtp) (EC 3.6.1.-, 3.6.1.19, 3.6.1.9), encoded by mazG or mutT.
- DGMP C10H12N5O7P + H2O => Deoxyguanosine + Phosphate in the cytosol. 5'-nucleotidase (dGMP) (EC 3.1.3.5, 3.1.3.89), encoded by yfbR.
- DGTP C10H12N5O13P3 + H2O => Deoxyguanosine + Inorganic triphosphate in the cytosol. Nucleoside triphosphate tripolyhydrolase (EC 3.1.5.1), encoded by dgt.
- ATP C10H12N5O13P3 + Flavodoxin (reduced) - obsolete => DATP C10H12N5O12P3 + Flavodoxin (oxidized) - obsolete + H2O in the cytosol. Ribonucleoside-triphosphate reductase (ATP) (flavodoxin), encoded by (fldA and nrdD and fpr and nrdG) or (fldB and nrdD and fpr and nrdG) or (nrdD and fldB) or (nrdD and fldA).
- Flavodoxin (reduced) - obsolete + GTP C10H12N5O14P3 => DGTP C10H12N5O13P3 + Flavodoxin (oxidized) - obsolete + H2O in the cytosol. Ribonucleoside-triphosphate reductase (GTP) (flavodoxin), encoded by (fldA and nrdD and fpr and nrdG) or (nrdD and fldB) or (nrdD and fldA) or (fldB and nrdD and fpr and nrdG).
- H2O + Xanthosine => D-Ribose + Xanthine in the cytosol. Xanthosine hydrolase (EC 3.2.2.1), encoded by rihC.